Lipopolysaccharide biosynthesis in Streptococcus mutans TCI 219
Subsystem of AGORA2 Streptococcus mutans TCI 219, a genome-scale metabolic model of Streptococcus mutans TCI 219, version 2.01. It holds 4 reactions and 6 genes.

reaction | equation | compartment | EC | gene rule | PMID
glucosyltransferase III (LPS core synthesis) | glucosyl-galactosyl-glucosyl-inner core oligosaccharide lipid A + UDPglucose → glucosyl-glucosyl-galactosyl-glucosyl-inner core oligosaccharide lipid A + H+ + UDP | cytosol | 2.4.1.- | KA5_RS0104545 | -
Glucosyltransferase IV, reversible | phosphate + Sucrose ⇌ D-Fructose + D-Glucose 1-phosphate | cytosol | 2.4.1.- | WP_002267858.1 or KA5_RS0103830 | -
3-deoxy-manno-octulosonate cytidylyltransferase | CTP + 3-Deoxy-D-manno-2-octulosonate → CMP-3-deoxy-D-manno-octulosonate + Diphosphate | cytosol | 2.7.7.38 | KA5_RS0107615 or I6L88_RS00795 | -
dTDP-4-dehydrorhamnose reductase, reversible | dTDP-4-dehydro-6-deoxy-L-mannose(2-) + H+ + NADPH ⇌ dTDP-L-rhamnose + NADP+ | cytosol | 1.1.1.133 | KA5_RS0103575 or KA5_RS0103575 | -